AGORA2 Klebsiella sp M5al: Phenylalanine metabolism
Organism: Klebsiella sp M5al
21 reactions and 30 genes.
Reactions are grouped by the subsystem they have in other AGORA2 strains.

- 3-hydroxycinnamic acid + H+ + NADH + O2 -> 2,3-dihydroxicinnamic acid + H2O + NAD+ in the cytoplasm. 3-hydroxycinnamate hydroxylase (EC 1.14.13.-), encoded by Klebsiella_sp_M5al__.RAST.CDS.3392. MetaNetX MNXR156.
- 3-(3-hydroxy-phenyl)propionate + H+ + NADH + O2 -> 3-(2,3-Dihydroxyphenyl)propanoate + H2O + NAD+ in the cytoplasm. 3-(3-hydroxy-phenyl)propionate hydroxylase (EC 1.14.13.-), encoded by Klebsiella_sp_M5al__.RAST.CDS.3392. MetaNetX MNXR162.
- D-Erythrose 4-phosphate + H2O + Phosphoenolpyruvate -> 2-Dehydro-3-deoxy-D-arabino-heptonate 7-phosphate + phosphate in the cytoplasm. 3-deoxy-D-arabino-heptulosonate 7-phosphate synthetase (EC 4.1.2.15), encoded by Klebsiella_sp_M5al__.RAST.CDS.3003 and (Klebsiella_sp_M5al__.RAST.CDS.1674 or Klebsiella_sp_M5al__.RAST.CDS.4298 or Klebsiella_sp_M5al__.RAST.CDS.3423) and unknown gene. MetaNetX MNXR1486.
- 2-Dehydro-3-deoxy-D-arabino-heptonate 7-phosphate -> 3-Dehydroquinate + phosphate in the cytoplasm. 3-dehydroquinate synthase (EC 4.2.3.4), encoded by Klebsiella_sp_M5al__.RAST.CDS.5206. MetaNetX MNXR1594.
- 3-Dehydroquinate -> 3-Dehydroshikimate + H2O in the cytoplasm. 3-dehydroquinate dehydratase, irreversible (EC 4.2.1.10), encoded by Klebsiella_sp_M5al__.RAST.CDS.902. MetaNetX MNXR55233.
- 3-Dehydroshikimate + H+ + NADPH <-> NADP+ + Shikimate in the cytoplasm. shikimate dehydrogenase (EC 1.1.1.25), encoded by Klebsiella_sp_M5al__.RAST.CDS.1260 or Klebsiella_sp_M5al__.RAST.CDS.3394 or Klebsiella_sp_M5al__.RAST.CDS.5121 or Klebsiella_sp_M5al__.RAST.CDS.904 or Klebsiella_sp_M5al__.RAST.CDS.312. MetaNetX MNXR55917.
- ATP + Shikimate -> ADP + H+ + Shikimate 5-phosphate in the cytoplasm. shikimate kinase (EC 2.7.1.71), encoded by Klebsiella_sp_M5al__.RAST.CDS.5207 or Klebsiella_sp_M5al__.RAST.CDS.1205. MetaNetX MNXR4842.
- Phosphoenolpyruvate + Shikimate 5-phosphate <-> 5-O-(1-Carboxyvinyl)-3-phosphoshikimate + phosphate in the cytoplasm. 3-phosphoshikimate 1-carboxyvinyltransferase (EC 2.5.1.19), encoded by Klebsiella_sp_M5al__.RAST.CDS.1906. MetaNetX MNXR4464.
- 5-O-(1-Carboxyvinyl)-3-phosphoshikimate -> chorismate + phosphate in the cytoplasm. chorismate synthase (EC 4.2.3.5), encoded by Klebsiella_sp_M5al__.RAST.CDS.4106. MetaNetX MNXR1160.
- H2O + 2-Hydroxy-6-oxonona-2,4-diene-1,9-dioate -> H+ + 2-Oxopent-4-enoate + Succinate in the cytoplasm. 2-hydroxy-6-ketonona-2,4-dienedioic acid hydrolase (EC 3.7.1.-), encoded by Klebsiella_sp_M5al__.RAST.CDS.3390. MetaNetX MNXR71753.
- H2O + 2-Oxopent-4-enoate -> 4-Hydroxy-2-oxopentanoate in the cytoplasm. 2-oxopent-4-enoate hydratase (EC 4.2.1.80), encoded by Klebsiella_sp_M5al__.RAST.CDS.3389. MetaNetX MNXR69594.
- 4-Hydroxy-2-oxopentanoate -> Acetaldehyde + Pyruvate in the cytoplasm. 4-hydroxy-2-oxopentanoate aldolase (EC 4.1.3.39), encoded by Klebsiella_sp_M5al__.RAST.CDS.3387. MetaNetX MNXR2997.
- H2O + 2-hydroxy-6-ketononatrienedioate -> Fumarate + H+ + 2-Oxopent-4-enoate in the cytoplasm. 2-hydroxy-6-ketononotrienedioate hydrolase (EC 3.7.1.14), encoded by Klebsiella_sp_M5al__.RAST.CDS.3390. MetaNetX MNXR79300.
- L-Arogenate + Oxaloacetate <-> L-aspartate + Prephenate in the cytoplasm. L-arogenate:2-oxoglutarate aminotransferase (EC 2.6.1.57), encoded by Klebsiella_sp_M5al__.RAST.CDS.353. MetaNetX MNXR8691.
- H+ + Prephenate -> CO2 + H2O + keto-phenylpyruvate in the cytoplasm. prephenate dehydratase (EC 4.2.1.51), encoded by Klebsiella_sp_M5al__.RAST.CDS.4295 or Klebsiella_sp_M5al__.RAST.CDS.4392. MetaNetX MNXR4404.
- 2-Oxoglutarate + L-phenylalanine <-> L-glutamate + keto-phenylpyruvate in the cytoplasm. Phenylalanine Transaminase (EC 2.6.1.1, 2.6.1.42, 2.6.1.5, 2.6.1.57, 2.6.1.58, 2.6.1.9), encoded by Klebsiella_sp_M5al__.RAST.CDS.353 or (Klebsiella_sp_M5al__.RAST.CDS.3791 and unknown gene). Rhea 25155; KEGG R00694; MetaNetX MNXR102631.
- O2 + keto-phenylpyruvate -> 2-Hydroxyphenylacetate + CO2 in the cytoplasm. Phenylpyruvate:Oxygen Oxidoreductase (Hydroxylating, Decarboxylating) (EC 1.13.11.27), encoded by Klebsiella_sp_M5al__.RAST.CDS.3395 or Klebsiella_sp_M5al__.RAST.CDS.3396 or Klebsiella_sp_M5al__.RAST.CDS.900. Rhea 31110; KEGG R01372; MetaNetX MNXR103126.
- H+ + Melilotate + NADH + O2 -> 3-(2,3-Dihydroxyphenyl)propanoate + H2O + NAD+ in the cytoplasm. Melilotate 3-monooxygenase (EC 1.14.13.4), encoded by Klebsiella_sp_M5al__.RAST.CDS.3392. MetaNetX MNXR7422.
- Pyrroloquinoline-quinone + Quinate -> 3-Dehydroquinate + Reduced pyrroloquinoline-quinone in the cytoplasm. Quinate:pyrroloquinoline-quinone 5-oxidoreductase (EC 1.1.99.25), encoded by Klebsiella_sp_M5al__.RAST.CDS.2625 or Klebsiella_sp_M5al__.RAST.CDS.3344. MetaNetX MNXR84091.
- H2O + NAD+ + phenylacetaldehyde -> 2 H+ + NADH + phenylacetate in the cytoplasm. Phenylacetaldehyde:NAD+ Oxidoreductase Phenylalanine Metabolism Styrene Degradation (EC 1.2.1.5), encoded by Klebsiella_sp_M5al__.RAST.CDS.2530. MetaNetX MNXR652.
- ATP + CoA + phenylacetate -> AMP + phenylacetyl-CoA(4-) + Diphosphate in the cytoplasm. Phenylacetate Coenzyme A Ligase (EC 6.2.1.30), encoded by Klebsiella_sp_M5al__.RAST.CDS.2598. Rhea 20959; KEGG R02539; MetaNetX MNXR102315.